Nicotinate and nicotinamide metabolism in Saccharomyces cerevisiae S288C
Subsystem of The Consensus Genome-Scale Metabolic Model of Yeast (hongzhonglu/digital_cell_course), a genome-scale metabolic model of Saccharomyces cerevisiae S288C. It holds 15 reactions and 17 genes.

- CMP + H2O -> cytidine + phosphate in the cytoplasm. 5'-nucleotidase (CMP) (EC 3.1.3.-), encoded by PHM8 or SDT1. PMID 11934891, 23670538.
- H2O + UMP -> phosphate + uridine in the cytoplasm. 5'-nucleotidase (UMP) (EC 3.1.3.-), encoded by PHM8 or SDT1. PMID 11934891, 23670538.
- ATP + NAD -> ADP + H+ + NADP(+) in the cytoplasm. NAD kinase (EC 2.7.1.23, 2.7.1.86), encoded by YEF1 or UTR1. PMID 15978040.
- ATP + NAD -> ADP + H+ + NADP(+) in the mitochondrion. NAD kinase (EC 2.7.1.23, 2.7.1.86), encoded by YEF1 or UTR1 or POS5. PMID 15978040.
- H2O + NAD -> ADP-ribose + H+ + nicotinamide in the nucleus. NAD nucleosidase nuclear (EC 3.5.1.-), encoded by SIR2 or HST4 or HST1 or HST3 or HST2. PMID 17482543.
- ATP + deamido-NAD(+) + H2O + L-glutamine <-> AMP + diphosphate + H+ + L-glutamate + NAD in the nucleus. NAD synthase (EC 6.3.5.1), encoded by QNS1. PMID 12771147.
- ATP + NADH -> ADP + H+ + NADPH in the cytoplasm. NADH kinase (EC 2.7.1.23, 2.7.1.86), encoded by YEF1 or UTR1. PMID 15978040.
- ATP + NADH -> ADP + H+ + NADPH in the mitochondrion. NADH kinase mitochondrial (EC 2.7.1.23, 2.7.1.86), encoded by YEF1 or UTR1 or POS5. PMID 15978040.
- ATP + H+ + nicotinate + PRPP -> ADP + diphosphate + nicotinic acid D-ribonucleotide + phosphate in the mitochondrion. NAPRtase (EC 6.3.4.21), encoded by NPT1.
- H2O + nicotinamide -> ammonium + nicotinate in the cytoplasm. nicotinamidase (EC 3.5.1.19), encoded by PNC1.
- ATP + H+ + nicotinate + PRPP -> ADP + diphosphate + nicotinic acid D-ribonucleotide + phosphate in the cytoplasm. NAPRtase (EC 6.3.4.21), encoded by NPT1.
- ATP + H+ + nicotinic acid D-ribonucleotide -> deamido-NAD(+) + diphosphate in the cytoplasm. nicotinate-nucleotide adenylyltransferase (EC 2.7.7.1, 2.7.7.18), encoded by NMA2 or NMA1. PMID 15078171.
- ATP + deamido-NAD(+) + H2O + L-glutamine -> AMP + diphosphate + H+ + L-glutamate + NAD in the cytoplasm. NAD synthase (EC 6.3.5.1), encoded by QNS1. PMID 12771147.
- ATP + H+ + NMN -> diphosphate + NAD in the cytoplasm. nicotinamide-nucleotide adenylyltransferase (EC 2.7.7.1, 2.7.7.18), encoded by POF1 or NMA1. PMID 15078171.
- 2 H+ + PRPP + quinolinate -> CO2 + diphosphate + nicotinic acid D-ribonucleotide in the cytoplasm. nicotinate-nucleotide diphosphorylase (carboxylating) (EC 2.4.2.19), encoded by BNA6.